metaCycRxns (SysBioChalmers/RAVEN): rosamicin biosynthesis
Organism: an organism or community that the file does not name
5 reactions.

1. RXN-15064
   Ethylmalonyl-CoA + 5 D-methylmalonyl-CoA + 2 Malonyl-CoA + 7 NADPH + 15 H+ => 8 CO2 + 8 CoA + Tylactone + 7 NADP + 3 H2O

2. RXN-16752
   dTDP-alpha-D-desosamine + Tylactone => 20-deoxo-20-dihydro-12,13-deepoxyrosamicin + H+ + dTDP

3. RXN-16753
   20-deoxo-20-dihydro-12,13-deepoxyrosamicin + NADPH + O2 + H+ => 20-deoxo-20-dihydrorosamicin + NADP + H2O

4. RXN-16754
   20-deoxo-20-dihydrorosamicin + NADPH + O2 + H+ => 20-dihydrorosamicin + NADP + H2O

5. RXN-16755
   20-dihydrorosamicin + NADPH + O2 + H+ => rosamicin + NADP + 2 H2O